One subsystem of SRR9219986.asm1 (Gibbons-Lab/2021_microbiome_course_data), a genome-scale metabolic model of an organism or community that the file does not name: 3 reactions and 2 genes.
The model file names no subsystems; reactions are grouped by the subsystem or pathway that their identifiers have in BiGG, VMH, KEGG or MetaCyc, so a group may be only a fragment of its pathway.

- L-Aspartate + NAD+ → 2 H+ + Iminoaspartate + NADH in the cytosol. L-aspartate oxidase (EC 1.4.1.21), encoded by k141_210_71.
- L-Aspartate + NADP+ → 2 H+ + Iminoaspartate + NADPH in the cytosol. L-aspartate oxidase (EC 1.4.1.21), encoded by k141_210_71.
- H+ + Nicotinate + 5-Phospho-alpha-D-ribose 1-diphosphate ⇌ Nicotinate D-ribonucleotide + Diphosphate in the cytosol. NAPRTase (rev) (EC 2.4.2.11), encoded by k141_91_67.

Genes: k141_210_71, k141_91_67

Subsystem: Nicotinate and nicotinamide metabolism